Fatty acid biosynthesis in an organism or community that the file does not name
Subsystem of new_model_v3 (LewisLabUCSD/celegans_reconciliation), a genome-scale metabolic model of an organism or community that the file does not name. It holds 3 reactions and 3 genes.

1. Acetyl-CoA:carbon-dioxide ligase (ADP-forming); biotin-carboxyl-carrier-protein:carbon-dioxide ligase (ADP-forming)
   ATP + Acetyl-CoA + Bicarbonate ⇌ ADP + H+ + Phosphate + Malonyl-CoA  (cytosol)
   Genes: T28F3.5 or W09B6.1

2. fatty acid synthetase (palmitate, n-C16:0)
   20 H+ + 14 Nicotinamide adenine dinucleotide phosphate - reduced + Acetyl-CoA + 7 Malonyl-CoA → 6 H2O + 7 CO2 + 14 Nicotinamide adenine dinucleotide phosphate + 8 Coenzyme A + Hexadecanoate (n-C16:0)  (cytosol)
   Genes: F32H2.5

3. fatty acid synthetase (n-C14:0)
   17 H+ + 12 Nicotinamide adenine dinucleotide phosphate - reduced + Acetyl-CoA + 6 Malonyl-CoA → 5 H2O + 6 CO2 + 12 Nicotinamide adenine dinucleotide phosphate + 7 Coenzyme A + tetradecanoate (n-C14:0)  (cytosol)
   Genes: F32H2.5